# Fatty acid biosynthesis - Rickettsia slovaca 13-B
KEGG pathway rsv00061
Organism: Rickettsia slovaca 13-B (Prokaryotes > Bacteria > Alphaproteobacteria > Rickettsia)
Genes are placed on KEGG's reference pathway by orthology. The organism may not use every step.
Class: Metabolism > Lipid metabolism

## Fatty acid biosynthesis, elongation (module M00083, complete in this genome)
1) Acetyl-[acyl-carrier protein] + Malonyl-[acyl-carrier protein] => Acetoacetyl-[acp]. Acetyl-[acyl-carrier protein] + Malonyl-[acyl-carrier protein] <=> Acetoacetyl-[acp] + CO2 + Acyl-carrier protein (R04355, EC 2.3.1.179). Catalysed by 3-oxoacyl-[acyl-carrier-protein] synthase II: fabF (Rsl_1358).
2) Acetoacetyl-[acp] <=> (3R)-3-Hydroxybutanoyl-[acyl-carrier protein]. (3R)-3-Hydroxybutanoyl-[acyl-carrier protein] + NADP+ <=> Acetoacetyl-[acp] + NADPH + H+ (R04533, EC 1.1.1.100). Catalysed by 3-oxoacyl-[acyl-carrier protein] reductase: fabG (Rsl_1356).
3) (3R)-3-Hydroxybutanoyl-[acyl-carrier protein] <=> But-2-enoyl-[acyl-carrier protein]. (3R)-3-Hydroxybutanoyl-[acyl-carrier protein] <=> But-2-enoyl-[acyl-carrier protein] + H2O (R04428, EC 4.2.1.59). Catalysed by 3-hydroxyacyl-[acyl-carrier-protein] dehydratase: fabZ (Rsl_8).
4) But-2-enoyl-[acyl-carrier protein] <=> Butyryl-[acp]. Butyryl-[acp] + NAD+ <=> But-2-enoyl-[acyl-carrier protein] + NADH + H+ (R04429, EC 1.3.1.9). Catalysed by enoyl-[acyl-carrier protein] reductase I: fabI (Rsl_580). Alternatively: Butyryl-[acp] + NADP+ <=> But-2-enoyl-[acyl-carrier protein] + NADPH + H+ (R04430, EC 1.3.1.10). Catalysed by enoyl-[acyl-carrier protein] reductase I: fabI.
5) Butyryl-[acp] + Malonyl-[acyl-carrier protein] => 3-Oxohexanoyl-[acp]. Butyryl-[acp] + Malonyl-[acyl-carrier protein] <=> 3-Oxohexanoyl-[acp] + CO2 + Acyl-carrier protein (R04952, EC 2.3.1.179). Catalysed by 3-oxoacyl-[acyl-carrier-protein] synthase II: fabF.
6) 3-Oxohexanoyl-[acp] <=> (3R)-3-Hydroxyhexanoyl-[acyl-carrier protein]. (3R)-3-Hydroxyhexanoyl-[acyl-carrier protein] + NADP+ <=> 3-Oxohexanoyl-[acp] + NADPH + H+ (R04953, EC 1.1.1.100). Catalysed by 3-oxoacyl-[acyl-carrier protein] reductase: fabG.
7) (3R)-3-Hydroxyhexanoyl-[acyl-carrier protein] <=> trans-Hex-2-enoyl-[acp]. (3R)-3-Hydroxyhexanoyl-[acyl-carrier protein] <=> trans-Hex-2-enoyl-[acp] + H2O (R04954, EC 4.2.1.59). Catalysed by 3-hydroxyacyl-[acyl-carrier-protein] dehydratase: fabZ.
8) trans-Hex-2-enoyl-[acp] <=> Hexanoyl-[acp]. Hexanoyl-[acp] + NAD+ <=> trans-Hex-2-enoyl-[acp] + NADH + H+ (R04955, EC 1.3.1.9). Catalysed by enoyl-[acyl-carrier protein] reductase I: fabI. Alternatively: Hexanoyl-[acp] + NADP+ <=> trans-Hex-2-enoyl-[acp] + NADPH + H+ (R04956, EC 1.3.1.10). Catalysed by enoyl-[acyl-carrier protein] reductase I: fabI.
9) Hexanoyl-[acp] + Malonyl-[acyl-carrier protein] => 3-Oxooctanoyl-[acp]. Hexanoyl-[acp] + Malonyl-[acyl-carrier protein] <=> 3-Oxooctanoyl-[acp] + CO2 + Acyl-carrier protein (R04957, EC 2.3.1.179). Catalysed by 3-oxoacyl-[acyl-carrier-protein] synthase II: fabF.
10) 3-Oxooctanoyl-[acp] <=> (3R)-3-Hydroxyoctanoyl-[acyl-carrier protein]. (3R)-3-Hydroxyoctanoyl-[acyl-carrier protein] + NADP+ <=> 3-Oxooctanoyl-[acp] + NADPH + H+ (R04536, EC 1.1.1.100). Catalysed by 3-oxoacyl-[acyl-carrier protein] reductase: fabG.
11) (3R)-3-Hydroxyoctanoyl-[acyl-carrier protein] <=> trans-Oct-2-enoyl-[acp]. (3R)-3-Hydroxyoctanoyl-[acyl-carrier protein] <=> trans-Oct-2-enoyl-[acp] + H2O (R04537, EC 4.2.1.59). Catalysed by 3-hydroxyacyl-[acyl-carrier-protein] dehydratase: fabZ.
12) trans-Oct-2-enoyl-[acp] <=> Octanoyl-[acp]. Octanoyl-[acp] + NAD+ <=> trans-Oct-2-enoyl-[acp] + NADH + H+ (R04958, EC 1.3.1.9). Catalysed by enoyl-[acyl-carrier protein] reductase I: fabI. Alternatively: Octanoyl-[acp] + NADP+ <=> trans-Oct-2-enoyl-[acp] + NADPH + H+ (R04959, EC 1.3.1.10). Catalysed by enoyl-[acyl-carrier protein] reductase I: fabI.
13) Octanoyl-[acp] + Malonyl-[acyl-carrier protein] => 3-Oxodecanoyl-[acp]. Octanoyl-[acp] + Malonyl-[acyl-carrier protein] <=> 3-Oxodecanoyl-[acp] + CO2 + Acyl-carrier protein (R04960, EC 2.3.1.179). Catalysed by 3-oxoacyl-[acyl-carrier-protein] synthase II: fabF.
14) 3-Oxodecanoyl-[acp] <=> (3R)-3-Hydroxydecanoyl-[acyl-carrier protein]. (3R)-3-Hydroxydecanoyl-[acyl-carrier protein] + NADP+ <=> 3-Oxodecanoyl-[acp] + NADPH (R04534, EC 1.1.1.100). Catalysed by 3-oxoacyl-[acyl-carrier protein] reductase: fabG.
15) (3R)-3-Hydroxydecanoyl-[acyl-carrier protein] <=> trans-Dec-2-enoyl-[acp]. (3R)-3-Hydroxydecanoyl-[acyl-carrier protein] <=> trans-Dec-2-enoyl-[acp] + H2O (R04535, EC 4.2.1.59). Catalysed by 3-hydroxyacyl-[acyl-carrier-protein] dehydratase: fabZ.
16) trans-Dec-2-enoyl-[acp] <=> Decanoyl-[acp]. Decanoyl-[acp] + NAD+ <=> trans-Dec-2-enoyl-[acp] + NADH + H+ (R04961, EC 1.3.1.9). Catalysed by enoyl-[acyl-carrier protein] reductase I: fabI. Alternatively: Decanoyl-[acp] + NADP+ <=> trans-Dec-2-enoyl-[acp] + NADPH + H+ (R04962, EC 1.3.1.10). Catalysed by enoyl-[acyl-carrier protein] reductase I: fabI.
17) Decanoyl-[acp] + Malonyl-[acyl-carrier protein] => 3-Oxododecanoyl-[acp]. Decanoyl-[acp] + Malonyl-[acyl-carrier protein] <=> 3-Oxododecanoyl-[acp] + CO2 + Acyl-carrier protein (R04963, EC 2.3.1.179). Catalysed by 3-oxoacyl-[acyl-carrier-protein] synthase II: fabF.
18) 3-Oxododecanoyl-[acp] <=> (3R)-3-Hydroxydodecanoyl-[acyl-carrier protein]. (3R)-3-Hydroxydodecanoyl-[acyl-carrier protein] + NADP+ <=> 3-Oxododecanoyl-[acp] + NADPH + H+ (R04964, EC 1.1.1.100). Catalysed by 3-oxoacyl-[acyl-carrier protein] reductase: fabG.
19) (3R)-3-Hydroxydodecanoyl-[acyl-carrier protein] <=> trans-Dodec-2-enoyl-[acp]. (3R)-3-Hydroxydodecanoyl-[acyl-carrier protein] <=> trans-Dodec-2-enoyl-[acp] + H2O (R04965, EC 4.2.1.59). Catalysed by 3-hydroxyacyl-[acyl-carrier-protein] dehydratase: fabZ.
20) trans-Dodec-2-enoyl-[acp] <=> Dodecanoyl-[acyl-carrier protein]. Dodecanoyl-[acyl-carrier protein] + NAD+ <=> trans-Dodec-2-enoyl-[acp] + NADH + H+ (R04724, EC 1.3.1.9). Catalysed by enoyl-[acyl-carrier protein] reductase I: fabI. Alternatively: Dodecanoyl-[acyl-carrier protein] + NADP+ <=> trans-Dodec-2-enoyl-[acp] + NADPH + H+ (R04725, EC 1.3.1.10). Catalysed by enoyl-[acyl-carrier protein] reductase I: fabI.
21) Dodecanoyl-[acyl-carrier protein] + Malonyl-[acyl-carrier protein] => 3-Oxotetradecanoyl-[acp]. Dodecanoyl-[acyl-carrier protein] + Malonyl-[acyl-carrier protein] <=> 3-Oxotetradecanoyl-[acp] + CO2 + Acyl-carrier protein (R04726, EC 2.3.1.179). Catalysed by 3-oxoacyl-[acyl-carrier-protein] synthase II: fabF.
22) 3-Oxotetradecanoyl-[acp] <=> (3R)-3-Hydroxytetradecanoyl-[acyl-carrier protein]. (3R)-3-Hydroxytetradecanoyl-[acyl-carrier protein] + NADP+ <=> 3-Oxotetradecanoyl-[acp] + NADPH + H+ (R04566, EC 1.1.1.100). Catalysed by 3-oxoacyl-[acyl-carrier protein] reductase: fabG.
23) (3R)-3-Hydroxytetradecanoyl-[acyl-carrier protein] <=> trans-Tetradec-2-enoyl-[acp]. (3R)-3-Hydroxytetradecanoyl-[acyl-carrier protein] <=> trans-Tetradec-2-enoyl-[acp] + H2O (R04568, EC 4.2.1.59). Catalysed by 3-hydroxyacyl-[acyl-carrier-protein] dehydratase: fabZ.
24) trans-Tetradec-2-enoyl-[acp] <=> Tetradecanoyl-[acp]. Tetradecanoyl-[acp] + NAD+ <=> trans-Tetradec-2-enoyl-[acp] + NADH + H+ (R04966, EC 1.3.1.9). Catalysed by enoyl-[acyl-carrier protein] reductase I: fabI. Alternatively: Tetradecanoyl-[acp] + NADP+ <=> trans-Tetradec-2-enoyl-[acp] + NADPH + H+ (R04967, EC 1.3.1.10). Catalysed by enoyl-[acyl-carrier protein] reductase I: fabI.
25) Tetradecanoyl-[acp] + Malonyl-[acyl-carrier protein] => 3-Oxohexadecanoyl-[acp]. Tetradecanoyl-[acp] + Malonyl-[acyl-carrier protein] <=> 3-Oxohexadecanoyl-[acp] + CO2 + Acyl-carrier protein (R04968, EC 2.3.1.179). Catalysed by 3-oxoacyl-[acyl-carrier-protein] synthase II: fabF.
26) 3-Oxohexadecanoyl-[acp] <=> (3R)-3-Hydroxypalmitoyl-[acyl-carrier protein]. (3R)-3-Hydroxypalmitoyl-[acyl-carrier protein] + NADP+ <=> 3-Oxohexadecanoyl-[acp] + NADPH + H+ (R04543, EC 1.1.1.100). Catalysed by 3-oxoacyl-[acyl-carrier protein] reductase: fabG.
27) (3R)-3-Hydroxypalmitoyl-[acyl-carrier protein] <=> trans-Hexadec-2-enoyl-[acp]. (3R)-3-Hydroxypalmitoyl-[acyl-carrier protein] <=> trans-Hexadec-2-enoyl-[acp] + H2O (R04544, EC 4.2.1.59). Catalysed by 3-hydroxyacyl-[acyl-carrier-protein] dehydratase: fabZ.
28) trans-Hexadec-2-enoyl-[acp] <=> Hexadecanoyl-[acp]. Hexadecanoyl-[acp] + NAD+ <=> trans-Hexadec-2-enoyl-[acp] + NADH + H+ (R04969, EC 1.3.1.9). Catalysed by enoyl-[acyl-carrier protein] reductase I: fabI. Alternatively: Hexadecanoyl-[acp] + NADP+ <=> trans-Hexadec-2-enoyl-[acp] + NADPH + H+ (R04970, EC 1.3.1.10). Catalysed by enoyl-[acyl-carrier protein] reductase I: fabI.

## Fatty acid biosynthesis, initiation (module M00082, partly present)
1) Acetyl-CoA <=> Malonyl-CoA. Reaction R00742. No gene is listed for this step.
2) Malonyl-CoA => Malonyl-[acyl-carrier protein]. Malonyl-CoA + Acyl-carrier protein <=> CoA + Malonyl-[acyl-carrier protein] (R01626, EC 2.3.1.39). Catalysed by [acyl-carrier-protein] S-malonyltransferase: fabD (Rsl_1290).
3) From the substrate of step 1: Acetyl-CoA => Acetyl-[acyl-carrier protein]. Reaction R01624. No gene is listed for this step.
4) Acetyl-[acyl-carrier protein] + Malonyl-[acyl-carrier protein] => Acetoacetyl-[acp]. Reaction R04355 (fabF), as in step 1 of module M00083.
Alternative to steps 3-4: Acetyl-CoA + Malonyl-[acyl-carrier protein] => Acetoacetyl-[acp]. Acetyl-CoA + Malonyl-[acyl-carrier protein] <=> Acetoacetyl-[acp] + CoA + CO2 (R10707, EC 2.3.1.180). Catalysed by 3-oxoacyl-[acyl-carrier-protein] synthase III: fabH (Rsl_1371).

## Further reactions
Acyl-[acyl-carrier protein] + Malonyl-[acyl-carrier protein] => 3-Oxoacyl-[acyl-carrier protein]. Acyl-[acyl-carrier protein] + Malonyl-[acyl-carrier protein] <=> 3-Oxoacyl-[acyl-carrier protein] + CO2 + Acyl-carrier protein (R02768, EC 2.3.1.179). Catalysed by 3-oxoacyl-[acyl-carrier-protein] synthase II: fabF.
3-Oxoacyl-[acyl-carrier protein] <=> (3R)-3-Hydroxyacyl-[acyl-carrier protein]. (3R)-3-Hydroxyacyl-[acyl-carrier protein] + NADP+ <=> 3-Oxoacyl-[acyl-carrier protein] + NADPH + H+ (R02767, EC 1.1.1.100). Catalysed by 3-oxoacyl-[acyl-carrier protein] reductase: fabG.
(3R)-3-Hydroxyacyl-[acyl-carrier protein] <=> trans-2,3-Dehydroacyl-[acyl-carrier protein]. (3R)-3-Hydroxyacyl-[acyl-carrier protein] <=> trans-2,3-Dehydroacyl-[acyl-carrier protein] + H2O (R10208, EC 4.2.1.59). Catalysed by 3-hydroxyacyl-[acyl-carrier-protein] dehydratase: fabZ.
trans-2,3-Dehydroacyl-[acyl-carrier protein] <=> Acyl-[acyl-carrier protein]. Acyl-[acyl-carrier protein] + NAD+ <=> trans-2,3-Dehydroacyl-[acyl-carrier protein] + NADH + H+ (R01403, EC 1.3.1.9). Catalysed by enoyl-[acyl-carrier protein] reductase I: fabI.
trans-2,3-Dehydroacyl-[acyl-carrier protein] <=> Acyl-[acyl-carrier protein]. Acyl-[acyl-carrier protein] + NADP+ <=> trans-2,3-Dehydroacyl-[acyl-carrier protein] + NADPH + H+ (R01404, EC 1.3.1.10). Catalysed by enoyl-[acyl-carrier protein] reductase I: fabI.
Hexadecanoyl-[acp] + Malonyl-[acyl-carrier protein] => 3-Oxostearoyl-[acp]. Hexadecanoyl-[acp] + Malonyl-[acyl-carrier protein] <=> 3-Oxostearoyl-[acp] + Acyl-carrier protein + CO2 (R07762, EC 2.3.1.179). Catalysed by 3-oxoacyl-[acyl-carrier-protein] synthase II: fabF.
3-Oxostearoyl-[acp] <=> (3R)-3-Hydroxyoctadecanoyl-[acyl-carrier protein]. 3-Oxostearoyl-[acp] + NADPH + H+ <=> (3R)-3-Hydroxyoctadecanoyl-[acyl-carrier protein] + NADP+ (R07763, EC 1.1.1.100). Catalysed by 3-oxoacyl-[acyl-carrier protein] reductase: fabG.
(3R)-3-Hydroxyoctadecanoyl-[acyl-carrier protein] <=> (2E)-Octadecenoyl-[acp]. (3R)-3-Hydroxyoctadecanoyl-[acyl-carrier protein] <=> (2E)-Octadecenoyl-[acp] + H2O (R07764, EC 2.3.1.-, 4.2.1.-). Catalysed by 3-hydroxyacyl-[acyl-carrier-protein] dehydratase: fabZ.
(2E)-Octadecenoyl-[acp] <=> Octadecanoyl-[acyl-carrier protein]. (2E)-Octadecenoyl-[acp] + NADH + H+ <=> Octadecanoyl-[acyl-carrier protein] + NAD+ (R07765, EC 1.3.1.9). Catalysed by enoyl-[acyl-carrier protein] reductase I: fabI.

## Other genes on the map
acpP (Rsl_1357): Acyl carrier protein [K02078]

## Modules complete in this genome
Fatty acid biosynthesis, elongation (M00083)
